Phenylalanine metabolism - Acinetobacter baumannii MDR-ZJ06
KEGG pathway abz00360
Organism: Acinetobacter baumannii MDR-ZJ06 (Prokaryotes > Bacteria > other Gammaproteobacteria > Acinetobacter)
The steps and any description are KEGG's general ones. This genome's genes are matched to them by orthology.
Class: Metabolism > Amino acid metabolism

Phenylacetate degradation, phenylaxetate => acetyl-CoA/succinyl-CoA (module M00878, partly present)
(1) Phenylacetic acid => Phenylacetyl-CoA. ATP + Phenylacetic acid + CoA <=> AMP + Diphosphate + Phenylacetyl-CoA (R02539, EC 6.2.1.30). Catalysed by phenylacetate-CoA ligase: paaF (ABZJ_01507).
(2) Phenylacetyl-CoA => 2-(1,2-Epoxy-1,2-dihydrophenyl)acetyl-CoA. Phenylacetyl-CoA + Oxygen + NADPH + H+ <=> 2-(1,2-Epoxy-1,2-dihydrophenyl)acetyl-CoA + H2O + NADP+ (R09838, EC 1.14.13.149). Catalysed by ring-1,2-phenylacetyl-CoA epoxidase subunit PaaA: ABZJ_01498; ring-1,2-phenylacetyl-CoA epoxidase subunit PaaB: ABZJ_01499; ring-1,2-phenylacetyl-CoA epoxidase subunit PaaC: paaI (ABZJ_01500); ring-1,2-phenylacetyl-CoA epoxidase subunit PaaD: paaJ (ABZJ_01501); ring-1,2-phenylacetyl-CoA epoxidase subunit PaaE: paaK (ABZJ_01502).
(3) 2-(1,2-Epoxy-1,2-dihydrophenyl)acetyl-CoA <=> 2-Oxepin-2(3H)-ylideneacetyl-CoA (R09837, EC 5.3.3.18). Catalysed by 2-(1,2-epoxy-1,2-dihydrophenyl)acetyl-CoA isomerase: ABZJ_01504.
(4) 2-Oxepin-2(3H)-ylideneacetyl-CoA => 3-Oxo-5,6-dehydrosuberyl-CoA semialdehyde. 2-Oxepin-2(3H)-ylideneacetyl-CoA + H2O <=> 3-Oxo-5,6-dehydrosuberyl-CoA semialdehyde (R09836, EC 3.3.2.12). Catalysed by oxepin-CoA hydrolase / 3-oxo-5,6-dehydrosuberyl-CoA semialdehyde dehydrogenase: paaZ (ABZJ_01497).
(5) 3-Oxo-5,6-dehydrosuberyl-CoA semialdehyde => 3-Oxo-5,6-dehydrosuberyl-CoA. 3-Oxo-5,6-dehydrosuberyl-CoA semialdehyde + NADP+ + H2O <=> 3-Oxo-5,6-dehydrosuberyl-CoA + NADPH + H+ (R09820, EC 1.2.1.91). Catalysed by oxepin-CoA hydrolase / 3-oxo-5,6-dehydrosuberyl-CoA semialdehyde dehydrogenase: paaZ.
(6) 3-Oxo-5,6-dehydrosuberyl-CoA => 5-Carboxy-2-pentenoyl-CoA. 3-Oxo-5,6-dehydrosuberyl-CoA + CoA <=> 5-Carboxy-2-pentenoyl-CoA + Acetyl-CoA (R09839, EC 2.3.1.223). Catalysed by 2-(1,2-epoxy-1,2-dihydrophenyl)acetyl-CoA isomerase: ABZJ_01504.
(7) 5-Carboxy-2-pentenoyl-CoA => (3S)-3-Hydroxyadipyl-CoA. 5-Carboxy-2-pentenoyl-CoA + H2O <=> (3S)-3-Hydroxyadipyl-CoA (R06942, EC 4.2.1.17). Catalysed by enoyl-CoA hydratase: ABZJ_01503, ABZJ_00135, ABZJ_01555.
(8) (3S)-3-Hydroxyadipyl-CoA => 3-Oxoadipyl-CoA. (3S)-3-Hydroxyadipyl-CoA + NAD+ <=> 3-Oxoadipyl-CoA + NADH + H+ (R06941, EC 1.1.1.157). Catalysed by 3-hydroxybutyryl-CoA dehydrogenase: ABZJ_01505, ABZJ_01553.
(9) 3-Oxoadipyl-CoA => Succinyl-CoA. Reaction R00829. No gene is listed for this step.

Further reactions
- trans-Cinnamate => cis-3-(3-Carboxyethenyl)-3,5-cyclohexadiene-1,2-diol. trans-Cinnamate + Oxygen + NADH + H+ <=> cis-3-(3-Carboxyethenyl)-3,5-cyclohexadiene-1,2-diol + NAD+ (R06783, EC 1.14.12.19). Catalysed by 3-phenylpropionate/trans-cinnamate dioxygenase ferredoxin reductase component: ABZJ_01052.
- Phenylpropanoate => cis-3-(Carboxy-ethyl)-3,5-cyclo-hexadiene-1,2-diol. Phenylpropanoate + Oxygen + NADH + H+ <=> cis-3-(Carboxy-ethyl)-3,5-cyclo-hexadiene-1,2-diol + NAD+ (R06782, EC 1.14.12.19). Catalysed by 3-phenylpropionate/trans-cinnamate dioxygenase ferredoxin reductase component: ABZJ_01052.
- Phenylacetyl-CoA => Phenylacetic acid. Phenylacetyl-CoA + H2O <=> Phenylacetic acid + CoA (R09840, EC 3.1.2.-). Catalysed by acyl-CoA thioesterase: ABZJ_01510.
- Phenylpyruvate <=> L-Phenylalanine. L-Phenylalanine + 2-Oxoglutarate <=> Phenylpyruvate + L-Glutamate (R00694, EC 2.6.1.1, 2.6.1.57, 2.6.1.9). Catalysed by aspartate aminotransferase: ABZJ_02969; histidinol-phosphate aminotransferase: ABZJ_00667; aromatic-amino-acid transaminase: ABZJ_00103.
- D-Phenylalanine => Phenylpyruvate. D-Phenylalanine + H2O + Quinone <=> Phenylpyruvate + Ammonia + Hydroquinone (R01374, EC 1.4.5.1). Catalysed by D-amino-acid dehydrogenase: ABZJ_00124, ABZJ_02290.
- Phenylpyruvate => 2-Hydroxyphenylacetate. Phenylpyruvate + Oxygen <=> 2-Hydroxyphenylacetate + CO2 (R01372, EC 1.13.11.27). Catalysed by 4-hydroxyphenylpyruvate dioxygenase: hppD (ABZJ_03804).
- Phenylacetaldehyde <=> Phenylacetic acid. Phenylacetaldehyde + NAD+ + H2O <=> Phenylacetic acid + NADH + H+ (R02536, EC 1.2.1.39). Catalysed by phenylacetaldehyde dehydrogenase: ABZJ_02145.
- 2-Phenylacetamide => Phenylacetic acid. 2-Phenylacetamide + H2O <=> Phenylacetic acid + Ammonia (R02540, EC 3.5.1.4). Catalysed by amidase: ABZJ_02157.
- L-Phenylalanine => 2-Phenylacetamide. L-Phenylalanine + Oxygen <=> 2-Phenylacetamide + CO2 (R00698, EC 1.11.1.21). Catalysed by catalase-peroxidase: ABZJ_00448.
- Phenethylamine <=> Phenylacetaldehyde. Phenethylamine + Oxygen + H2O <=> Phenylacetaldehyde + Ammonia + Hydrogen peroxide (R02613, EC 1.4.3.21). Catalysed by primary-amine oxidase: ABZJ_02147.
